pyrimidine deoxyribonucleotides de novo biosynthesis III in an organism or community that the file does not name
Subsystem of filtered-Reactions.tbl (DriesClose/Validation-PaRMMoSaHN), a genome-scale metabolic model of an organism or community that the file does not name. It holds 36 reactions and 21 genes.

reaction | equation | compartment | EC | gene rule | PMID
rxn00062_c0: ATP phosphohydrolase (protein-secreting) | H2O + ATP => Phosphate + H+ + ADP | cytosol | 7.1.2.2, 3.6.3.14 | (MAHDIM_10025 and MAHDIM_10035) or MAHDIM_01930 or MAHDIM_01935 or MAHDIM_02195 or MAHDIM_02200 or MAHDIM_04295 or MAHDIM_04320 or MAHDIM_05785 or MAHDIM_05940 or MAHDIM_07255 or MAHDIM_07260 or MAHDIM_09680 or MAHDIM_09685 or MAHDIM_10005 or MAHDIM_10190 | -
rxn00076_c0: NAD+ phosphohydrolase | H2O + NAD => 2 H+ + AMP + Nicotinamide ribonucleotide | cytosol | 3.6.1.23, 3.6.1.9, 3.6.1.19 | MAHDIM_01495 | -
rxn00120_c0: UTP phosphohydrolase | H2O + UTP => Phosphate + H+ + UDP | cytosol | 3.6.1.15 | MAHDIM_05940 | -
rxn00121_c0: FAD nucleotidohydrolase | H2O + FAD => 2 H+ + AMP + FMN | cytosol | 3.6.1.23, 3.6.1.9, 3.6.1.19 | MAHDIM_01495 | -
rxn00212_c0: UDP-glucose glucophosphohydrolase | H2O + UDP-glucose => 2 H+ + UMP + Glucose-1-phosphate | cytosol | 3.6.1.23, 3.6.1.9, 3.6.1.19 | MAHDIM_01495 | -
rxn00241_c0: GTP phosphohydrolase (vesicle-releasing) | H2O + GTP => Phosphate + H+ + GDP | cytosol | 3.6.1.15 | MAHDIM_05940 | -
rxn00301_c0: GTP diphosphohydrolase (diphosphate-forming) | H2O + GTP => PPi + 2 H+ + GMP | cytosol | 3.6.1.23, 3.6.1.9, 3.6.1.19 | MAHDIM_01495 | -
rxn00359_c0: 3'-phosphoadenylyl-sulfate sulfohydrolase | H2O + 3-phosphoadenylylsulfate => 2 H+ + Adenosine 3-5-bisphosphate + Sulfate | cytosol | 3.6.1.23, 3.6.1.9, 3.6.1.19 | MAHDIM_01495 | -
rxn00408_c0: CTP phosphohydrolase | H2O + CTP => Phosphate + H+ + CDP | cytosol | 3.6.1.15 | MAHDIM_05940 | -
rxn06076_c0: 2'-Deoxycytidine diphosphate:oxidized-thioredoxin 2'-oxidoreductase | CDP + trdrd => H2O + dCDP + trdox | cytosol | 1.17.4.1 | MAHDIM_05965 and MAHDIM_05970 | -
rxn06641_c0: 2'-Deoxyribonucleoside diphosphate:oxidized-thioredoxin 2'-oxidoreductase | H2O + trdox + 2'-Deoxyribonucleoside diphosphate <=> trdrd + Ribonucleoside diphosphate | cytosol | 1.17.4.1 | MAHDIM_05965 and MAHDIM_05970 | -
rxn05231_c0: 2'-Deoxyadenosine 5'-diphosphate:oxidized-thioredoxin 2'-oxidoreductase | ADP + trdrd => H2O + dADP + trdox | cytosol | 1.17.4.1 | MAHDIM_05965 and MAHDIM_05970 | -
rxn05233_c0: 2'-Deoxyguanosine 5'-diphosphate:oxidized-thioredoxin 2'-oxidoreductase | GDP + trdrd => H2O + dGDP + trdox | cytosol | 1.17.4.1 | MAHDIM_05965 and MAHDIM_05970 | -
rxn06075_c0: 2'-Deoxyuridine 5'-diphosphate:oxidized-thioredoxin 2'-oxidoreductase | UDP + trdrd => H2O + dUDP + trdox | cytosol | 1.17.4.1 | MAHDIM_05965 and MAHDIM_05970 | -
rxn01517_c0: ATP:dUMP phosphotransferase | H+ + ATP + dUMP <=> ADP + dUDP | cytosol | 2.7.4.12, 2.7.4.13, 2.7.4.9 | MAHDIM_02620 | -
rxn00436_c0: Thiamin diphosphate phosphohydrolase | H2O + TPP => Phosphate + 2 H+ + Thiamine phosphate | cytosol | 3.6.1.15 | MAHDIM_05940 | -
rxn00463_c0: Uridine triphosphate pyrophosphohydrolase | H2O + UTP => PPi + 2 H+ + UMP | cytosol | 3.6.1.23, 3.6.1.9, 3.6.1.19 | MAHDIM_01495 | -
rxn00513_c0: ITP phosphohydrolase | H2O + ITP => Phosphate + H+ + IDP | cytosol | 3.6.1.15 | MAHDIM_05940 | -
rxn00514_c0: Inosine 5'-triphosphate pyrophosphohydrolase | H2O + ITP => PPi + 2 H+ + IMP | cytosol | 3.6.1.23, 3.6.1.9, 3.6.1.19 | MAHDIM_01495 | -
rxn01351_c0: 2'-Deoxyguanosine 5'-triphosphate diphosphohydrolase | H2O + dGTP => PPi + 2 H+ + dGMP | cytosol | 3.6.1.23, 3.6.1.9, 3.6.1.19 | MAHDIM_01495 | -
rxn01513_c0: ATP:dTMP phosphotransferase | H+ + ATP + dTMP <=> ADP + dTDP | cytosol | 2.7.4.12, 2.7.4.13, 2.7.4.9 | MAHDIM_02620 or MAHDIM_11015 | -
rxn01519_c0: dUTP nucleotidohydrolase | H2O + dUTP => PPi + 2 H+ + dUMP | cytosol | 3.6.1.23, 3.6.1.9, 3.6.1.19 | MAHDIM_01495 | -
rxn01666_c0: NTP phosphohydrolase | H2O + NTP => Phosphate + H+ + NDP | cytosol | 3.6.1.15 | MAHDIM_05940 | -
rxn01677_c0: dUTP nucleotidohydrolase | H2O + dUTP => Phosphate + H+ + dUDP | cytosol | 3.6.1.15 | MAHDIM_05940 | -
rxn01962_c0: XTP pyrophosphohydrolase | H2O + XTP => PPi + 2 H+ + XMP | cytosol | 3.6.1.23, 3.6.1.9, 3.6.1.19 | MAHDIM_01495 | -
rxn02154_c0: Deamino-NAD+ nucleotidohydrolase | H2O + Deamido-NAD => 2 H+ + AMP + Nicotinate ribonucleotide | cytosol | 3.6.1.23, 3.6.1.9, 3.6.1.19 | MAHDIM_01495 | -
rxn02176_c0: Dephospho-CoA nucleotidohydrolase | H2O + Dephospho-CoA => 2 H+ + AMP + Phosphopantetheine | cytosol | 3.6.1.23, 3.6.1.9, 3.6.1.19 | MAHDIM_01495 | -
rxn02518_c0: 2'-Deoxyinosine-5'-triphosphate pyrophosphohydrolase | H2O + dITP => PPi + 2 H+ + dIMP | cytosol | 3.6.1.23, 3.6.1.9, 3.6.1.19 | MAHDIM_01495 | -
rxn05763_c0: Dinucleotide nucleotidohydrolase | H2O + Dinucleotide => 2 Mononucleotide | cytosol | 3.6.1.23, 3.6.1.9, 3.6.1.19 | MAHDIM_01495 | -
rxn09011_c0: nucleoside-triphosphatase (dITP) | H2O + dITP => Phosphate + H+ + dIDP | cytosol | 3.6.1.15 | MAHDIM_05940 | -
rxn09012_c0: nucleoside-triphosphatase (XTP) | H2O + XTP => Phosphate + H+ + XDP | cytosol | 3.6.1.15 | MAHDIM_05940 | -
rxn09516_c0: nucleoside triphosphate phosphohydrolase | H2O + dGTP => Phosphate + H+ + dGDP | cytosol | 3.6.1.15 | MAHDIM_05940 | -
rxn10583_c0: nucleoside triphosphate phosphohydrolase | H2O + dATP => Phosphate + H+ + dADP | cytosol | 3.6.1.15 | MAHDIM_05940 | -
rxn10584_c0: nucleoside triphosphate phosphohydrolase | H2O + dCTP => Phosphate + H+ + dCDP | cytosol | 3.6.1.15 | MAHDIM_05940 | -
rxn11771_c0: inosine triphosphate pyrophosphatase | H2O + 6-Thioinosine-5'-triphosphate => PPi + H+ + 6-Thioinosine 5'-monophosphate | cytosol | 3.6.1.23, 3.6.1.9, 3.6.1.19 | MAHDIM_01495 | -
rxn38189_c0: NUCLEOSIDE-TRIPHOSPHATASE-RXN | H2O + TTP => Phosphate + H+ + dTDP | cytosol | 3.6.1.15 | MAHDIM_05940 | -